1496.2554.PATRIC.KEGGprot.bhi (csbl/cdifficile_diet_interactions), a genome-scale metabolic model of an organism or community that the file does not name: subsystems with one or two reactions
The model file names no subsystems; reactions are grouped by the subsystem or pathway that their identifiers have in BiGG, VMH, KEGG or MetaCyc, so a group may be only a fragment of its pathway.
Identifiers like cdf:CD630_20890 are KEGG genes, often of other species, which seem to stand in for this genome's matching genes.

- 5-Methylthioadenosine + H2O + H+ ⇌ 5'-Deoxy-5'-methylthioinosine + NH3 in the cytosol. S-Methyl-5'-Thioadenosine Amidohydrolase (EC 3.5.4.31), encoded by cdf:CD630_20890 or cdc:CD196_2546 or cdf:CD630_20820 or barc:AOA65_0527 or abao:BEQ56_08585.
Subsystem: S-methyl-5'-thioadenosine degradation III

- (E)-Cinnamoyl-CoA + PLCT ⇌ (R)-Phenyllactyl-CoA + (E)-Cinnamate + H+ in the cytosol. (E)-cinnamoyl-CoA:(R)-phenyllactate CoA-transferase (EC 2.8.3.17), encoded by cby:CLM_3725 or piv:NCTC13079_00074.
Subsystem: Tropane, piperidine and pyridine alkaloid biosynthesis

- ribose-5-phosphate + Aminofructose 6-phosphate ⇌ Iminoerythrose 4-phosphate + Sedoheptulose7-phosphate in the cytosol. 1-deoxy-1-imino-D-erythrose 4-phosphate synthase (EC 2.2.1.1), encoded by rfa:A3L23_04943 or cdf:CD630_34590 or cdf:CD630_23210 or apv:Apar_0129 or cdf:CD630_23220 or cdf:CD630_34600.
Subsystem: Biosynthesis of ansamycins

- D-fructose-6-phosphate + Glyceraldehyde3-phosphate ⇌ D-Xylulose5-phosphate + D-Erythrose4-phosphate in the cytosol. Transketolase, Putative (EC 2.2.1.1), encoded by rfa:A3L23_04943 or cdf:CD630_34590 or cdf:CD630_23210 or apv:Apar_0129 or cdf:CD630_23220 or cdf:CD630_34600.
- Glycerone-phosphate + D-Erythrose4-phosphate ⇌ Sedoheptulose 1,7-bisphosphate in the cytosol. Sedoheptulose 1,7-Bisphosphate D-Glyceraldehyde-3-Phosphate-Lyase (EC 4.1.2.-, 4.1.2.13), encoded by cdc:CD196_0388 or cdc:CD196_2932.
Subsystem: Carbon fixation in photosynthetic organisms

- 2-Oxepanone + H2O → 6-Hydroxyhexanoate + H+ in the cytosol. epsilon-Caprolactone lactonohydrolase (EC 3.1.1.-, 3.1.1.17), encoded by lmoi:VV02_16325 or kphy:AOZ06_24390.
- N-Cyclohexylformamide + H+ ⇌ Cyclohexyl isocyanide + H2O in the cytosol. N-cyclohexylformamide hydro-lyase (EC 4.2.1.103), encoded by tgr:Tgr7_1680 or mey:TM49_15320.
Subsystem: Caprolactam degradation

- Molybdopterin + ATP ⇌ 5'-O-{[({[(5aR,8R,9aR)-2-amino-4-oxo-6-sulfanyl-7-sulfido-3,5,5a,8,9a,10-hexahydro-4H-pyrano[3,2-g]pteridin-8-yl]methoxy}phosphinato)oxy]phosphinato}adenosine + PPi in the cytosol. ATP:molybdopterin adenylyltransferase (EC 2.7.7.75), encoded by pdc:CDIF630_01900 or psub:Pelsub_P1356.
- Molybdate + 5'-O-{[({[(5aR,8R,9aR)-2-amino-4-oxo-6-sulfanyl-7-sulfido-3,5,5a,8,9a,10-hexahydro-4H-pyrano[3,2-g]pteridin-8-yl]methoxy}phosphinato)oxy]phosphinato}adenosine + H+ ⇌ Mo-molybdopterin + H2O + AMP in the cytosol. Adenylyl-Molybdopterin:Molybdate Molybdate Transferase (Amp-Forming) (EC 2.10.1.1), encoded by iva:Isova_2221 or dde:Dde_3228 or jaz:YQ44_04480 or vsh:BSZ05_14525 or aai:AARI_04680 or cdf:CD630_10810 or lxl:KDY119_02433.
Subsystem: molybdenum cofactor biosynthesis

- Chloral hydrate + NADH + H+ ⇌ Trichloroethanol + H2O + NAD in the cytosol. Trichloroethanol:NAD+ oxidoreductase (EC 1.1.1.1), encoded by toc:Toce_0214 or phy:AJ81_06075.
Subsystem: Metabolism of xenobiotics by cytochrome P450

- (2-Naphthyl)methanol + NAD ⇌ 2-Naphthaldehyde + NADH + H+ in the cytosol. Alcohol:Nad+ Oxidoreductase (EC 1.1.1.1), encoded by toc:Toce_0214 or pdc:CDIF630_03250 or phy:AJ81_06075 or cdf:CD630_03340 or pdc:CDIF630_03291.
- 1-Naphthalenemethanol + NAD ⇌ 1-Naphthaldehyde + NADH + H+ in the cytosol. 1-Hydroxymethylnaphthalene:Nad+ Oxidoreductase (EC 1.1.1.1), encoded by toc:Toce_0214 or pdc:CDIF630_03250 or phy:AJ81_06075 or cdf:CD630_03340 or pdc:CDIF630_03291.
Subsystem: Naphthalene degradation

- Retinol + NAD ⇌ Retinal + NADH + H+ in the cytosol. Retinol Dehydrogenase (EC 1.1.1.1, 1.1.1.105), encoded by toc:Toce_0214 or phy:AJ81_06075.
Subsystem: Retinol metabolism

- 15(S)-HPETE + 2 GSH → Oxidized glutathione + 15(S)-HETE + H2O in the cytosol. Glutathione: 15-HPETE oxidoreductase (EC 1.11.1.9), encoded by hyh:D3Y59_01250.
- 5(S)-HPETE + 2 GSH → 5-HETE + H2O + Oxidized glutathione in the cytosol. Glutathione: 5-HPETE oxidoreductase (EC 1.11.1.9), encoded by hyh:D3Y59_01250.
Subsystem: Arachidonic acid metabolism

- scyllo-Inositol + NADP ⇌ 2-Inosose + NADPH + H+ in the cytosol. scyllo-inositol:NADP+ oxidoreductase (EC 1.1.1.-, 1.1.1.371), encoded by cdf:CD630_28550.
- (+)-chiro-inositol + NAD ⇌ (2R,3R,4S,5S,6R)-2,3,4,5,6-pentahydroxycyclohexanone + NADH + H+ in the cytosol. D-Chiro-Inositol:Nad+ Oxidoreductase (EC 1.1.1.18, 1.1.1.369), encoded by phy:AJ81_08215 or str:Sterm_4008.
Subsystem: Inositol phosphate metabolism

- FMN + (S)-4-Hydroxymandelate ⇌ FMNH2 + 4-Hydroxybenzoylformate in the cytosol. rxn04482, encoded by pdc:CDIF630_01416 or pdc:CDIF630_02628.
Subsystem: Biosynthesis of vancomycin group antibiotics

- H2O + Palmitoyl-CoA → CoA + H+ + Palmitate in the cytosol. Palmitoyl-Coa Deacylase (EC 3.1.2.2, 3.1.2.22), encoded by arp:NIES39_D05890 or rst:ATY39_10555.
- Acetyl-CoA + Butyryl-CoA ⇌ 3-Oxohexanoyl-CoA + CoA in the cytosol. Acetyl-Coa C-Acyltransferase, Putative / 3-Ketoacyl-Coa Thiolase, Putative (EC 2.3.1.16, 2.3.1.9), encoded by cdf:CD630_26760 or cdf:CD630_10590 or cdf:CD630_29700.
Subsystem: Fatty acid elongation

- ATP + D-Alanine + D-Lactate ⇌ (2R)-2-(D-Alanyloxy)propanoic acid + ADP + Phosphate in the cytosol. D-Alanine:(R)-Lactate Ligase (Adp-Forming) (EC 6.1.2.1), encoded by efa:EF2294.
Subsystem: vancomycin resistance I

- H2O + Trehalose 6-phosphate ⇌ beta-D-Glucose + beta-D-Glucose 6-phosphate in the cytosol. R06113 (EC 3.2.1.122, 3.2.1.93), encoded by elp:P12B_c3817 or cdf:CD630_30910 or cdf:CD630_08640 or cdf:CD630_30600 or cdf:CD630_25090.
Subsystem: trehalose degradation I (low osmolarity)

- D-Ribulose5-phosphate ⇌ D-Arabinose5-phosphate in the cytosol. D-Arabinose-5-Phosphate Aldose-Ketose-Isomerase (EC 5.3.1.13), encoded by pdc:CDIF630_03951 or ncb:C0V82_16690 or pdc:CDIF630_03312.
Subsystem: superpathway of (Kdo)2-lipid A biosynthesis

- N-(6-Aminohexanoyl)-6-aminohexanoate + H2O ⇌ 2 Epsilcapramine in the cytosol. N-(6-Aminohexanoyl)-6-aminohexanoate amidohydrolase (EC 3.5.1.46), encoded by arr:ARUE_c40930.
Subsystem: nylon-6 oligomer degradation

- Ciliatine + Pyruvate ⇌ Phosphonoacetaldehyde + L-Alanine in the cytosol. (2-Aminoethyl)phosphonate:pyruvate aminotransferase (EC 2.6.1.37), encoded by cdf:CD630_07400.
- Phosphonoacetaldehyde + H2O → Phosphate + H+ + Acetaldehyde in the cytosol. 2-Phosphonoacetaldehyde phosphonohydrolase (EC 3.11.1.1), encoded by cdc:CD196_2693.
Subsystem: Phosphonate and phosphinate metabolism

- Glu-tRNA(Gln) + H2O + ATP + L-Glutamine ⇌ Gln-tRNA(Gln) + ADP + Phosphate + L-Glutamate + H+ in the cytosol. Glu-Trna(Gln):L-Glutamine Amido-Ligase(Adp-Forming) (EC 6.3.5.7), encoded by meth:MBMB1_0186.
Subsystem: Aminoacyl-tRNA biosynthesis

- 3-Hydroxy-3-(4-methylpent-3-en-1-yl)glutaryl-CoA ⇌ 7-Methyl-3-oxo-6-octenoyl-CoA + Acetate in the cytosol. 3-Hydroxy-3-(4-Methylpent-3-En-1-Yl)Glutaryl-Coa Acetate-Lyase (7-Methyl-3-Oxooct-6-Enoyl-Coa-Forming) (EC 4.1.3.26, 4.1.3.4), encoded by cdc:CD196_0747.
Subsystem: Geraniol degradation

- NAD + CoA + Pyruvate ⇌ NADH + CO2 + Acetyl-CoA in the cytosol. Pyruvate Dehydrogenase (EC 1.2.1.-, 1.2.1.M10, 1.2.4.1), encoded by lgo:JCM16774_1759 or lhf:JCM16775_0837 or cdf:CD630_00390 or cdf:CD630_00380 or cdf:CD630_07230.
Subsystem: pyruvate fermentation to acetate and lactate I

- H+ + H2CO3 ⇌ H2O + CO2 in the cytosol. Carbonic acid hydro-lyase (EC 4.2.1.1), encoded by cdf:CD630_22130 or aza:AZKH_0511.
Subsystem: cyanate degradation

- ATP + Dephospho-CoA ⇌ 2'-(5''-triphosphoribosyl)-3'-dephospho-CoA + Adenine in the cytosol. Atp:3'-Dephospho-Coa 5-Triphosphoribosyltransferase (EC 2.4.2.52, 2.7.8.25), encoded by auh:AWM75_07060.
Subsystem: citrate lyase activation

- Plasmenylethanolamine + H2O ⇌ 2-Acyl-1-(1-alkenyl)-sn-glycero-3-phosphate + H+ + Aminoethanol in the cytosol. R07385 (EC 3.1.4.4), encoded by pox:MB84_26790.
Subsystem: Ether lipid metabolism

- Dolichyl phosphate + H+ + GDP-mannose ⇌ Dolichyl phosphate D-mannose + GDP in the cytosol. GDPmannose:dolichyl-phosphate O-beta-D-mannosyltransferase (EC 2.4.1.83), encoded by hals:D7D81_14135 or clg:Calag_0379.
Subsystem: N-Glycan biosynthesis

- NADPH + FMN + H+ ⇌ NADP + FMNH2 in the cytosol. FMN reductase (EC 1.5.1.-, 1.5.1.29, 1.5.1.38), encoded by bmur:ABE28_013650 or shv:AAT16_09605 or bay:RBAM_004110.
- NAD + FMNH2 ⇌ NADH + FMN + H+ in the cytosol. FMNH2:NAD+ oxidoreductase (EC 1.5.1.-, 1.5.1.29, 1.5.1.39), encoded by bay:RBAM_004110.
Subsystem: Butirosin and neomycin biosynthesis

- Sulfatide + H2O ⇌ Cerebroside + Sulfate + H+ in the cytosol. Sulfatide sulfohydrolase (EC 3.1.6.1, 3.1.6.8), encoded by vir:X953_15095.
- Cerebroside + 5-acetamido-3,5-dideoxy-D-glycero-beta-D-galacto-non-2-ulopyranosonate ⇌ GM4 + H2O in the cytosol. Acylneuraminyl hydrolase (EC 3.2.1.18), encoded by tpyo:X956_00875.
Subsystem: Sphingolipid metabolism

- Estrone 3-sulfate + H2O → Estrone + Sulfate + H+ in the cytosol. Estrone 3-sulfate sulfohydrolase (EC 3.1.6.1, 3.1.6.2), encoded by vir:X953_15095.
Subsystem: Steroid hormone biosynthesis

- Glycerone + Phosphoenolpyruvate → Pyruvate + Glycerone-phosphate in the cytosol. Phosphoenolpyruvate:glycerone phosphotransferase (EC 2.7.1.121), encoded by aua:M673_19535 or mant:BHD05_11420 or alf:CFBP5473_16445.
Subsystem: glycerol degradation V

- NAD + CoA + 2-Oxoglutarate ⇌ NADH + CO2 + Succinyl-CoA in the cytosol. 2-Oxoglutarate dehydrogenase complex (EC 1.2.1.M9, 1.2.4.2, 1.8.1.4), encoded by cdf:CD630_00390 or cdf:CD630_07230.
Subsystem: superpathway of cytosolic glycolysis (plants), pyruvate dehydrogenase and TCA cycle

- UDP-N-acetylglucosamine + Undecaprenylphosphate ⇌ Undecaprenyl diphospho N-acetyl-glucosamine + UMP in the cytosol. Udp-N-Acetyl-D-Glucosamine:Undecaprenyl-Phosphate N-Acetyl-D-Glucosamine Phosphotransferase (EC 2.7.8.33), encoded by pdc:CDIF630_01367.
Subsystem: enterobacterial common antigen biosynthesis

- dTDP-L-mycarose + Demethyllactenocin ⇌ Demethylmacrocin + dTDP in the cytosol. Dtdp-L-Mycarose:Demethyllactenocin 4'-O-Alpha-Mycarosyltransferase (EC 2.4.1.-), encoded by ag:AAD41824.
Subsystem: Biosynthesis of 12-, 14- and 16-membered macrolides

- dTDP-4-oxo-6-deoxy-D-glucose ⇌ TDP-3-keto-6-deoxy--alphaD-galactose in the cytosol. Dtdp-4-Dehydro-6-Deoxy-Alpha-D-Glucopyranose:Dtdp-3-Dehydro-6-Deoxy-Alpha-D-Galactopyranose Isomerase (EC 5.3.2.3), encoded by ag:AAS55720.
- dTDP-3-amino-3,6-dideoxy-alpha-D-galactopyranose + 2-Oxoglutarate ⇌ TDP-3-keto-6-deoxy--alphaD-galactose + L-Glutamate in the cytosol. Dtdp-3-Amino-3,6-Dideoxy-Alpha-D-Galactopyranose:2-Oxoglutarate Aminotransferase (EC 2.6.1.90), encoded by ag:AAS55722.
Subsystem: dTDP-3-acetamido-alpha-D-fucose biosynthesis

- Isochorismate + H2O ⇌ 2,3-Dihydroxy-2,3-dihydrobenzoate + Pyruvate in the cytosol. Isochorismate pyruvate-hydrolase (EC 3.3.2.1), encoded by thp:BG95_01290.
Subsystem: Biosynthesis of siderophore group nonribosomal peptides

- 1,4-Androstadiene-3,17-dione + NADH + O2 + H+ → 9alpha-Hydroxyandrosta-1,4-diene-3,17-dione + H2O + NAD in the cytosol. Androsta-1,4-Diene-3,17-Dione,Nadh:Oxygen Oxidoreductase (9Alpha-Hydroxylating) (EC 1.14.13.142), encoded by gmr:GmarT_59890.
Subsystem: Steroid degradation

- Corrinoid + H+ + 5-Methyltetrahydrofolate ⇌ Methylcorrinoid + Tetrahydrofolate in the cytosol. 5-Methyltetrahydrofolate:Corrinoid Co-Methyltransferase (EC 2.1.1.-, 2.1.1.258, 2.3.1.169), encoded by cdf:CD630_07270.
- Succinyl-CoA + L-Malate ⇌ Malyl-CoA + Succinate in the cytosol. Succinyl-Coa:Malate Coa-Transferase (EC 2.8.3.-, 2.8.3.22), encoded by cau:Caur_0178.
Subsystem: Carbon fixation pathways in prokaryotes

- 3-Hydroxybutanoyl-CoA + NADP ⇌ NADPH + H+ + Acetoacetyl-CoA in the cytosol. (S)-3-Hydroxybutanoyl-CoA:NADP+ oxidoreductase (EC 1.1.1.157, 1.1.1.36), encoded by cdf:CD630_10580.
Subsystem: acetyl-CoA fermentation to butanoate II

- Lycopene → gamma-Carotene in the cytosol. Lycopene Beta-Cyclase (EC 5.5.1.19), encoded by ava:Ava_4521.
Subsystem: Carotenoid biosynthesis

- S-Citramalate + Succinyl-CoA ⇌ L-Citramalyl-CoA + Succinate in the cytosol. Succinyl-CoA:citramalate CoA-transferase (EC 2.8.3.7), encoded by cau:Caur_0178.
Subsystem: C5-Branched dibasic acid metabolism

- 2-Hydroxy-5-methyl-cis,cis-muconic semialdehyde + H2O → 2-Hydroxy-cis-hex-2,4-dienoate + Formate + H+ in the cytosol. 2-Hydroxy-5-methyl-cis,cis-muconic-semialdehyde formylhydrolase (EC 3.7.1.9), encoded by pnp:IJ22_48610.
Subsystem: Xylene degradation

- 5-phosphomevalonate + H+ → Isopentenyl phosphate + H2O + CO2 in the cytosol. phosphomevalonate decarboxylase, no gene assigned.
Subsystem: mevalonate pathway II (archaea)

- dUTP + Deoxycytidine ⇌ H+ + dCMP + dUDP in the cytosol. Ara-C Kinase (EC 2.7.1.74), no gene assigned.
Subsystem: pyrimidine deoxyribonucleosides salvage

- H2O [extracellular] + ATP [cytosol] + 3 H+ [extracellular] ⇌ ADP [cytosol] + Phosphate [cytosol] + 4 H+ [cytosol]. Coupling Factors (F0, F1 And Cf1) (EC 3.6.3.14, 7.1.2.2), no gene assigned.
Subsystem: ATP biosynthesis

- 6 Oxidized-ferredoxins + 3 H2O + H2S ⇌ 6 Reduced-ferredoxins + 6 H+ + Sulfite in the cytosol. SULFITE-REDUCTASE-FERREDOXIN-RXN (EC 1.8.7.1), no gene assigned.
Subsystem: assimilatory sulfate reduction II

- 2 Fe2+ [extracellular] ⇌ 2 Fe2+ [cytosol]. RXN-9458.ce, no gene assigned.
Subsystem: iron reduction and absorption

- Nitrate [extracellular] + Nitrite [extracellular] ⇌ Nitrite [cytosol] + Nitrate [cytosol]. nitrate transport in via nitrite antiport, no gene assigned.
Subsystem: nitrate reduction I (denitrification)

- Isopentenyldiphosphate + Farnesyldiphosphate → trans,trans,cis-Geranylgeranyl diphosphate + PPi + H+ in the cytosol. Farnesyl Diphosphate:Isopentenyl Diphosphate Farnesyl Cistransferase (EC 2.5.1.-), no gene assigned.
Subsystem: rubber biosynthesis

- p-Aminophenol + H2O + H+ ⇌ NH3 + Quinol in the cytosol. benzene-1,4-diol synthase (EC 3.5.4.-), no gene assigned.
Subsystem: 4-aminophenol degradation

- Pyruvate + L-Aspartate4-semialdehyde → Dihydrodipicolinate + 2 H2O + H+ in the cytosol. L-Aspartate-4-Semialdehyde Hydro-Lyase (Adding Pyruvate And Cyclizing) (EC 4.2.1.52), no gene assigned.
Subsystem: L-lysine biosynthesis I

- 3 H+ + H2S + L-Aspartate4-semialdehyde + 2 Reduced-ferredoxins ⇌ H2O + Homocysteine + 2 Oxidized-ferredoxins in the cytosol. rxn41427_c (EC 2.8.1.m), no gene assigned.
Subsystem: L-methionine biosynthesis IV (archaea)

- Geranyldiphosphate → PPi + H+ + (-)-beta-Phellandrene in the cytosol. (-)-Beta-Phellandrene Synthase (EC 4.2.3.52), no gene assigned.
Subsystem: oleoresin monoterpene volatiles biosynthesis

- Undecaprenyl diphospho N-acetyl-glucosamine + UDP-N-acetyl-D-mannosamine ⇌ N-Acetyl-beta-D-mannosaminyl-1,4-N-acetyl-D- glucosaminyldiphosphoundecaprenol + UDP in the cytosol. Udp-N-Acetyl-D-Mannosamine:N-Acetyl-Beta-D-Glucosaminyldiphosphoundecaprenol Beta-1,4-N-Acetylmannosaminyltransferase (EC 2.4.1.187), no gene assigned.
Subsystem: poly(ribitol phosphate) wall teichoic acid biosynthesis I (B. subtilis)